Cardiolipin Biosynthesis CL(11:0/i-17:0/i-17:0/i-24:0) (SMP0262903)

Organism: Mus musculus
Category: Metabolite Pathway / Metabolic

Description
Cardiolipin (CL) is an important component of the inner mitochondrial membrane where it constitutes about 20% of the total lipid composition. It is essential for the optimal function of numerous enzymes that are involved in mitochondrial energy metabolism (Wikipedia). Cardiolipin biosynthesis occurs mainly in the mitochondria, but there also exists an alternative synthesis route for CDP-diacylglycerol that takes place in the endoplasmic reticulum. This second route may supplement this pathway. All membrane-localized enzymes are coloured dark green in the image. First, dihydroxyacetone phosphate (or glycerone phosphate) from glycolysis is used by the cytosolic enzyme glycerol-3-phosphate dehydrogenase [NAD(+)] to synthesize sn-glycerol 3-phosphate. Second, the mitochondrial outer membrane enzyme glycerol-3-phosphate acyltransferase esterifies an acyl-group to the sn-1 position of sn-glycerol 3-phosphate to form 1-acyl-sn-glycerol 3-phosphate (lysophosphatidic acid or LPA). Third, the enzyme 1-acyl-sn-glycerol-3-phosphate acyltransferase converts LPA into phosphatidic acid (PA or 1,2-diacyl-sn-glycerol 3-phosphate) by esterifying an acyl-group to the sn-2 position of the glycerol backbone. PA is then transferred to the inner mitochondrial membrane to continue cardiolipin synthesis. Fourth, magnesium-dependent phosphatidate cytidylyltransferase catalyzes the conversion of PA into CDP-diacylglycerol. Fifth, CDP-diacylglycerol--glycerol-3-phosphate 3-phosphatidyltransferase synthesizes phosphatidylglycerophosphate (PGP). Sixth, phosphatidylglycerophosphatase and protein-tyrosine phosphatase dephosphorylates PGP to form phosphatidylglycerol (PG). Last, cardiolipin synthase catalyzes the synthesis of cardiolipin by transferring a phosphatidyl group from a second CDP-diacylglycerol to PG. It requires a divalent metal cation cofactor.

References
PMID 3027100, PMID 3755721, PMID 3015943, PMID 1721057, PMID 16682971, PMID 16141072